One subsystem of halo_metacycmodel_60 (Halo-GEM), a genome-scale metabolic model of an organism that the file does not name: 3 reactions and 4 genes.

reaction | equation | compartment | EC | gene rule | PMID
5-aminovalerate aminotransferase;5-aminovalerate transaminase | 2-oxoglutarate + 5-aminopentanoate <=> glutarate semialdehyde + L-glutamate | system | 2.6.1.48 | g0505 or g2668 | -
glutarate semialdehyde dehydrogenase | glutarate semialdehyde + NADP+ + H2O => glutarate + NADPH + 2 H+ | system | - | g0084 | -
lysine decarboxylase;L-lysine decarboxylase | L-lysine + H+ => cadaverine + CO2 | system | 4.1.1.18 | g1670 | -

Subsystem: L-lysine degradation X